1307428.4 (emmamglass/Bacterial_Pathogens_GENRE_Database): Nitrogen metabolism
Organism: Fusobacterium nucleatum subsp. nucleatum ChDC F316
6 reactions and 11 genes.
The model file names no subsystems; reactions are grouped by the subsystem or pathway that their identifiers have in BiGG, VMH, KEGG or MetaCyc, so a group may be only a fragment of its pathway.
The model names genes by KEGG entries, such as cbac:JI75_07490. These are probably homologs, not this organism's own genes.

- Hydroxylamine + NADH + 2 H+ => H2O + NAD + NH3 in the cytosol. Hydroxylamine Reductase (Nadh) (EC 1.7.1.10, 1.7.99.1), encoded by cbac:JI75_07490 or fnu:FN0684.
- N2 + 16 H2O + 16 ATP + 8 Reducedferredoxin <=> H2 + 16 ADP + 16 Phosphate + 2 NH3 + 6 H+ + 8 Oxidizedferredoxin in the cytosol. reduced ferredoxin:dinitrogen oxidoreductase (ATP-hydrolysing) (EC 1.18.6.1), encoded by mbn:Mboo_1997 or dwd:DSCW_30950 or fnu:FN0303.
- 2 NO + AH2 <=> Nitrous oxide + H2O + A in the cytosol. Nitrous-Oxide:Ferricytochrome-C Oxidoreductase (EC 1.7.2.5), encoded by dca:Desca_0902.
- Carbamate + ATP <=> ADP + Carbamoylphosphate in the cytosol. ATP:carbamate phosphotransferase (EC 2.7.2.2), encoded by fhw:RN87_05155 or fnu:FN0422.
- Ethylnitronate + O2 + H+ + FMNH2 <=> Nitrite + H2O + FMN + Acetaldehyde in the cytosol. ethylnitronate:oxygen 2-oxidoreductase (nitrite-forming) (EC 1.13.12.16), encoded by fnu:FN0664 or amic:Ami3637_09295.
- 3 NADH + 4 H+ + Nitrite => NH4OH + H2O + 3 NAD in the cytosol. ammonium-hydroxide:NADP+ oxidoreductase (EC 1.7.1.4), encoded by dsy:DSY1991.

Genes: cbac:JI75_07490, fnu:FN0684, mbn:Mboo_1997, dwd:DSCW_30950, fnu:FN0303, dca:Desca_0902, fhw:RN87_05155, fnu:FN0422, fnu:FN0664, amic:Ami3637_09295, dsy:DSY1991